Folate Metabolism in Bacillus subtilis subsp. subtilis str. 168
Subsystem of PmegMOA_fromBsubt (HSalasPedr/TFM_HugoSalas), a genome-scale metabolic model of Bacillus subtilis subsp. subtilis str. 168. It holds 6 reactions and 5 genes.
The model file names no subsystems; reactions are grouped by the subsystem or pathway that their identifiers have in BiGG, VMH, KEGG or MetaCyc, so a group may be only a fragment of its pathway.

1. Dihydropteroate synthase, EC 2.5.1.15
   2 Amino 4 hydroxy 6 hydroxymethyl 7 8 dihydropteridine diphosphate + 4-Aminobenzoate -> Dihydropteroate + Diphosphate  (cytosol)
   Genes: folP

2. Glycolaldehyde dehydrogenase, EC 1.2.1.21
   Glycolaldehyde + H2O + NAD+ -> Glycolate + 2 H+ + NADH  (cytosol)
   Genes: gbsA

3. Methylenetetrahydrofolate dehydrogenase (NADP), EC 1.5.1.5
   5,10-Methylenetetrahydrofolate + NADP+ <-> 5,10-Methenyltetrahydrofolate + NADPH  (cytosol)
   Genes: folD

4. Methenyltetrahydrofolate cyclohydrolase, EC 1.5.1.15, 3.5.4.9
   H2O + 5,10-Methenyltetrahydrofolate <-> 10-Formyltetrahydrofolate + H+  (cytosol)
   Genes: folD

5. Formyltetrahydrofolate deformylase, EC 3.5.1.10
   10-Formyltetrahydrofolate + H2O -> Formate + H+ + 5,6,7,8-Tetrahydrofolate  (cytosol)
   Genes: purU

6. 5 10 methylenetetrahydrofolatereductase  NADPH, EC 1.5.1.20
   2 H+ + 5,10-Methylenetetrahydrofolate + NADPH -> 5-Methyltetrahydrofolate + NADP+  (cytosol)
   Genes: samT